One subsystem of caujManual5a (davinsaviro/21soilGEMs), a genome-scale metabolic model of an organism or community that the file does not name: 6 reactions and 5 genes.

1. 2-Hydroxy-6-oxo-octa-2,4-dienoate acylhydrolase, EC 3.7.1.-
   H2O + 2-Hydroxy-6-oxo-octa-2,4-dienoate <=> Propanoate + 2-Hydroxy-2,4-pentadienoate  (cytoplasm)
   Genes: Cau_ji_chr_0686
   Note: Included by getKEGGModelForOrganism (using HMMs)

2. rxn03724, EC 1.14.12.12
   Ethylbenzene <=> 2 H+ + Styrene  (cytoplasm)
   Genes: Cau_ji_chr_0683
   Note: Included by getKEGGModelForOrganism (using HMMs)

3. rxn11656, EC 1.14.12.12
   NADH + Oxygen + H+ + Ethylbenzene <=> H2O + NAD+ + (S)-1-Phenylethanol  (cytoplasm)
   Genes: Cau_ji_chr_0683
   Note: Included by getKEGGModelForOrganism (using HMMs)

4. rxn11657, EC 1.14.12.12
   NADH + Oxygen + H+ + (S)-1-Phenylethanol <=> 2 H2O + NAD+ + Acetophenone  (cytoplasm)
   Genes: Cau_ji_chr_0683
   Note: Included by getKEGGModelForOrganism (using HMMs)

5. rxn03727, EC 1.14.12.12
   Oxygen + 2 Acetophenone <=> 2 2-Hydroxyacetophenone  (cytoplasm)
   Genes: Cau_ji_chr_0683
   Note: Included by getKEGGModelForOrganism (using HMMs)

6. rxn03796, EC 2.3.1.16, 2.3.1.-
   CoA + Benzoylacetyl-CoA <=> Acetyl-CoA + Benzoyl-CoA  (cytoplasm)
   Genes: Cau_ji_chr_0396 or Cau_ji_chr_1679 or Cau_ji_chr_0056
   Note: Included by getKEGGModelForOrganism (using HMMs)

Genes: Cau_ji_chr_0686, Cau_ji_chr_0683, Cau_ji_chr_0396, Cau_ji_chr_1679, Cau_ji_chr_0056

Subsystem: Ethylbenzene degradation